Metabolic pathways - Culex pipiens pallens (northern house mosquito) (part 3 of 9)
KEGG pathway cpii01100
Organism: Culex pipiens pallens (northern house mosquito) (Eukaryotes > Animals > Insects > Diptera)
Genes are placed on KEGG's reference pathway by orthology. The organism may not use every step.

Glycosaminoglycan biosynthesis, linkage tetrasaccharide (module M00057, complete in this genome):
(2) (Xyl)1 (Ser)1 <=> (Gal)1 (Xyl)1 (Ser)1. UDP-D-galactose + G00154 <=> UDP + G00155 (R05926, EC 2.4.1.133). Catalysed by xylosylprotein 4-beta-galactosyltransferase: beta4GalT7 (120429069).
(3) (Gal)1 (Xyl)1 (Ser)1 <=> (Gal)2 (Xyl)1 (Ser)1. UDP-D-galactose + G00155 <=> UDP + G00156 (R05927, EC 2.4.1.134). Catalysed by galactosylxylosylprotein 3-beta-galactosyltransferase: beta3GalTII (120425909).
(4) (Gal)2 (Xyl)1 (Ser)1 <=> (Gal)2 (GlcA)1 (Xyl)1 (Ser)1. UDP-D-glucuronate + G00156 <=> UDP + G00157 (R05928, EC 2.4.1.135). Catalysed by galactosylgalactosylxylosylprotein 3-beta-glucuronosyltransferase 3: GlcAT-I (120421952).

Glycine cleavage system (module M00621, complete in this genome):
(1) Glycine + Lipoylprotein <=> [Protein]-S8-aminomethyldihydrolipoyllysine + CO2 (R03425, EC 1.4.4.2). Catalysed by glycine cleavage system P protein (glycine dehydrogenase): 120429496.
(2) [Protein]-S8-aminomethyldihydrolipoyllysine + Tetrahydrofolate <=> Dihydrolipoylprotein + 5,10-Methylenetetrahydrofolate + Ammonia (R04125, EC 2.1.2.10). Catalysed by glycine cleavage system T protein (aminomethyltransferase): 120421608.
(3) Dihydrolipoylprotein <=> Lipoylprotein. Dihydrolipoylprotein + NAD+ <=> Lipoylprotein + NADH + H+ (R03815, EC 1.8.1.4). Catalysed by dihydrolipoyl dehydrogenase: 120416989.
(4) From the substrate of step 2: Glycine + Tetrahydrofolate <=> Ammonia + 5,10-Methylenetetrahydrofolate. Glycine + Tetrahydrofolate + NAD+ <=> 5,10-Methylenetetrahydrofolate + Ammonia + CO2 + NADH + H+ (R01221, EC 1.4.1.27). Catalysed by glycine cleavage system P protein (glycine dehydrogenase): 120429496; dihydrolipoyl dehydrogenase: 120416989; glycine cleavage system T protein (aminomethyltransferase): 120421608; glycine cleavage system H protein: ppl (120420685).

Galactose degradation, Leloir pathway, galactose => alpha-D-glucose-1P (module M00632, complete in this genome):
(1) D-Galactose <=> alpha-D-Galactose (R10619, EC 5.1.3.3). Catalysed by aldose 1-epimerase: 120418350.
(2) alpha-D-Galactose <=> alpha-D-Galactose 1-phosphate. ATP + alpha-D-Galactose <=> ADP + alpha-D-Galactose 1-phosphate (R01092, EC 2.7.1.6). Catalysed by galactokinase: 120417442, 120420958.
(3) alpha-D-Galactose 1-phosphate + UDP-glucose <=> UDP-alpha-D-galactose + D-Glucose 1-phosphate. UDP-glucose + alpha-D-Galactose 1-phosphate <=> D-Glucose 1-phosphate + UDP-alpha-D-galactose (R00955, EC 2.7.7.12). Catalysed by UDPglucose--hexose-1-phosphate uridylyltransferase: Galt (120419892).
(4) UDP-alpha-D-galactose <=> UDP-glucose. UDP-glucose <=> UDP-alpha-D-galactose (R00291, EC 5.1.3.2). Catalysed by UDP-glucose 4-epimerase: 120414724, Gale (120429106).

Dermatan sulfate degradation (module M00076, complete in this genome):
(1) Dermatan sulfate <=> (GalNAc)2 (GlcA)1 (LIdoA)1 (S)3. Reaction R07820. No gene is listed for this step.
(2) (GalNAc)2 (GlcA)1 (LIdoA)1 (S)3 <=> (GalNAc)2 (GlcA)1 (LIdoA)1 (S)2. G13041 + H2O <=> G13042 + Sulfate (R07821, EC 3.1.6.13). Catalysed by iduronate 2-sulfatase: Ids (120423600).
(3) (GalNAc)2 (GlcA)1 (LIdoA)1 (S)2 <=> (GalNAc)2 (GlcA)1 (S)2. G13042 + H2O <=> G12336 + L-Iduronic acid (R07822, EC 3.2.1.76). Catalysed by L-iduronidase: 120420388.
(4) (GalNAc)2 (GlcA)1 (S)2 <=> (GalNAc)2 (GlcA)1 (S)1. G12336 + H2O <=> G13043 + Sulfate (R07823, EC 3.1.6.12). Catalysed by arylsulfatase B: 120425168, 120425250, 120425252.
(5) (GalNAc)2 (GlcA)1 (S)1 <=> DWA-2. G13043 + H2O <=> DWA-2 + N-Acetylgalactosamine (R07824, EC 3.2.1.35). Catalysed by hyaluronoglucosaminidase: 120416432, 120416735, 120424997.

Fatty acid biosynthesis, initiation (module M00082, complete in this genome):
(1) Acetyl-CoA <=> Malonyl-CoA. ATP + Acetyl-CoA + HCO3- <=> ADP + Orthophosphate + Malonyl-CoA (R00742, EC 6.4.1.2). Catalysed by acetyl-CoA carboxylase / biotin carboxylase 1: ACC (120422293).
(2) Malonyl-CoA <=> Malonyl-[acyl-carrier protein]. Malonyl-CoA + Acyl-carrier protein <=> CoA + Malonyl-[acyl-carrier protein] (R01626, EC 2.3.1.39, 2.3.1.85). Catalysed by [acyl-carrier-protein] S-malonyltransferase: beg (120424198); fatty acid synthase, animal type: FASN3, FASN1, 120429905, 120429917.
(3) From the substrate of step 1: Acetyl-CoA <=> Acetyl-[acyl-carrier protein]. Acetyl-CoA + Acyl-carrier protein <=> CoA + Acetyl-[acyl-carrier protein] (R01624, EC 2.3.1.85). Catalysed by fatty acid synthase, animal type: FASN3, FASN1, 120429905, 120429917.
(4) Acetyl-[acyl-carrier protein] + Malonyl-[acyl-carrier protein] <=> Acetoacetyl-[acp]. Reaction R04355 (FASN3, FASN1, 120429905, 120429917, 120422046), as in step 1 of module M00083.

Triacylglycerol biosynthesis (module M00089, complete in this genome):
(1) sn-Glycerol 3-phosphate <=> 1-Acyl-sn-glycerol 3-phosphate. sn-Glycerol 3-phosphate + Acyl-CoA <=> 1-Acyl-sn-glycerol 3-phosphate + CoA (R00851, EC 2.3.1.15). Catalysed by glycerol-3-phosphate O-acyltransferase 1/2: mino (120418332); glycerol-3-phosphate O-acyltransferase 3/4: 120418238, 120422716.
(2) 1-Acyl-sn-glycerol 3-phosphate <=> Phosphatidate. Phosphatidate + CoA <=> 1-Acyl-sn-glycerol 3-phosphate + Acyl-CoA (R02241, EC 2.3.1.51). Catalysed by lysophosphatidate acyltransferase: 120418315, 120418341, 120419179; lysophospholipid acyltransferase 1/2: oys (120425879); lysophosphatidic acid acyltransferase / lysophosphatidylinositol acyltransferase: 120426139.
(3) Phosphatidate <=> 1,2-Diacyl-sn-glycerol. Phosphatidate + H2O <=> 1,2-Diacyl-sn-glycerol + Orthophosphate (R02239, EC 3.1.3.4). Catalysed by phospholipid phosphatase: 120414673, 120426026; phosphatidate phosphatase LPIN: Lpin (120428067).
(4) 1,2-Diacyl-sn-glycerol <=> Triacylglycerol. Triacylglycerol + CoA <=> 1,2-Diacyl-sn-glycerol + Acyl-CoA (R02251, EC 2.3.1.20). Catalysed by diacylglycerol O-acyltransferase 1: mdy (120413867).

Proline metabolism (module M00972, complete in this genome):
(1) L-Ornithine <=> L-Glutamate 5-semialdehyde. L-Ornithine + 2-Oxoglutarate <=> L-Glutamate 5-semialdehyde + L-Glutamate (R00667, EC 2.6.1.13). Catalysed by ornithine--oxo-acid transaminase: 120424467, 120424476.
(2) L-Glutamate 5-semialdehyde <=> (S)-1-Pyrroline-5-carboxylate. L-Glutamate 5-semialdehyde <=> (S)-1-Pyrroline-5-carboxylate + H2O (R03314). Non-enzymatic.
(3) (S)-1-Pyrroline-5-carboxylate <=> L-Proline. L-Proline + NAD+ <=> (S)-1-Pyrroline-5-carboxylate + NADH + H+ (R01248, EC 1.5.1.2). Catalysed by pyrroline-5-carboxylate reductase: 120415806, P5cr (120417856), P5cr-2 (120426922). Alternatively: L-Proline + NADP+ <=> (S)-1-Pyrroline-5-carboxylate + NADPH + H+ (R01251, EC 1.5.1.2). Catalysed by pyrroline-5-carboxylate reductase: 120415806, P5cr, P5cr-2.
(4) L-Proline <=> (S)-1-Pyrroline-5-carboxylate. L-Proline + Quinone <=> (S)-1-Pyrroline-5-carboxylate + Hydroquinone (R01253, EC 1.5.5.2). Catalysed by proline dehydrogenase: slgA (120414375).

Serine biosynthesis, glycerate-3P => serine (module M00020, complete in this genome):
(1) 3-Phospho-D-glycerate <=> 3-Phosphonooxypyruvate. 3-Phospho-D-glycerate + NAD+ <=> 3-Phosphonooxypyruvate + NADH + H+ (R01513, EC 1.1.1.95). Catalysed by D-3-phosphoglycerate dehydrogenase / 2-oxoglutarate reductase: 120423189.
(2) 3-Phosphonooxypyruvate <=> O-Phospho-L-serine. O-Phospho-L-serine + 2-Oxoglutarate <=> 3-Phosphonooxypyruvate + L-Glutamate (R04173, EC 2.6.1.52). Catalysed by phosphoserine aminotransferase: 120424234.
(3) O-Phospho-L-serine <=> L-Serine. O-Phospho-L-serine + H2O <=> L-Serine + Orthophosphate (R00582, EC 3.1.3.3). Catalysed by phosphoserine phosphatase: aay (120423692).

GABA (gamma-Aminobutyrate) shunt (module M00027, complete in this genome):
(1) L-Glutamate <=> 4-Aminobutanoate. L-Glutamate <=> 4-Aminobutanoate + CO2 (R00261, EC 4.1.1.15). Catalysed by glutamate decarboxylase: Gad1 (120421391).
(2) 4-Aminobutanoate <=> Succinate semialdehyde. 4-Aminobutanoate + 2-Oxoglutarate <=> Succinate semialdehyde + L-Glutamate (R01648, EC 2.6.1.19). Catalysed by 4-aminobutyrate aminotransferase / (S)-3-amino-2-methylpropionate transaminase: Gabat (120418921).
(3) Succinate semialdehyde <=> Succinate. Succinate semialdehyde + NAD+ + H2O <=> Succinate + NADH + H+ (R00713, EC 1.2.1.24). Catalysed by succinate-semialdehyde dehydrogenase: Ssadh (120427447).

C10-C20 isoprenoid biosynthesis, non-plant eukaryotes (module M00367, complete in this genome):
(1) Dimethylallyl diphosphate + Isopentenyl diphosphate <=> Geranyl diphosphate. Dimethylallyl diphosphate + Isopentenyl diphosphate <=> Diphosphate + Geranyl diphosphate (R01658, EC 2.5.1.1). Catalysed by farnesyl diphosphate synthase: 120418804, 120418827, 120418838, 120418840; geranylgeranyl diphosphate synthase, type III: qm (120415744).
(2) Geranyl diphosphate + Isopentenyl diphosphate <=> trans,trans-Farnesyl diphosphate. Geranyl diphosphate + Isopentenyl diphosphate <=> Diphosphate + trans,trans-Farnesyl diphosphate (R02003, EC 2.5.1.10). Catalysed by farnesyl diphosphate synthase: 120418804, 120418827, 120418838, 120418840; geranylgeranyl diphosphate synthase, type III: qm.
(3) trans,trans-Farnesyl diphosphate + Isopentenyl diphosphate <=> Geranylgeranyl diphosphate. trans,trans-Farnesyl diphosphate + Isopentenyl diphosphate <=> Diphosphate + Geranylgeranyl diphosphate (R02061, EC 2.5.1.29). Catalysed by geranylgeranyl diphosphate synthase, type III: qm.

Methionine degradation (module M00035, complete in this genome):
(1) L-Methionine <=> S-Adenosyl-L-methionine. Orthophosphate + Diphosphate + S-Adenosyl-L-methionine <=> ATP + L-Methionine + H2O (R00177, EC 2.5.1.6). Catalysed by S-adenosylmethionine synthetase: Sam-S (120423392).
(2) S-Adenosyl-L-methionine <=> S-Adenosyl-L-homocysteine. Reaction R04858. No gene is listed for this step.
(3) S-Adenosyl-L-homocysteine <=> L-Homocysteine. S-Adenosyl-L-homocysteine + H2O <=> Adenosine + L-Homocysteine (R00192, EC 3.13.2.1). Catalysed by adenosylhomocysteinase: 120415037, Ahcy (120425894).
(4) L-Serine + L-Homocysteine <=> L-Cystathionine. L-Serine + L-Homocysteine <=> L-Cystathionine + H2O (R01290, EC 4.2.1.22). Catalysed by cystathionine beta-synthase: 120424282, 120424297.

Glycosaminoglycan biosynthesis, chondroitin sulfate backbone (module M00058, complete in this genome):
(1) (Gal)2 (GlcA)1 (Xyl)1 (Ser)1 <=> (Gal)2 (GalNAc)1 (GlcA)1 (Xyl)1 (Ser)1. UDP-N-acetyl-D-galactosamine + G00157 <=> UDP + G00158 (R05929, EC 2.4.1.174). Catalysed by chondroitin sulfate N-acetylgalactosaminyltransferase 1/2: Csgalnact (120425696).
(2) (Gal)2 (GalNAc)1 (GlcA)1 (Xyl)1 (Ser)1 <=> (Gal)2 (GalNAc)1 (GlcA)2 (Xyl)1 (Ser)1. UDP-D-glucuronate + G00158 <=> UDP + G00159 (R05931, EC 2.4.1.226). Catalysed by chondroitin polymerizing factor: Chpf (120431201); chondroitin sulfate synthase: Chsy (120419690).
(3) (Gal)2 (GalNAc)1 (GlcA)2 (Xyl)1 (Ser)1 <=> (Gal)2 (GalNAc)2 (GlcA)2 (Xyl)1 (Ser)1. UDP-N-acetyl-D-galactosamine + G00159 <=> UDP + G00160 (R05932, EC 2.4.1.175). Catalysed by chondroitin polymerizing factor: Chpf; chondroitin sulfate synthase: Chsy.

Glycosaminoglycan biosynthesis, heparan sulfate backbone (module M00059, complete in this genome):
(1) (Gal)2 (GlcA)1 (Xyl)1 (Ser)1 <=> (Gal)2 (GlcA)1 (GlcNAc)1 (Xyl)1 (Ser)1. UDP-N-acetyl-D-glucosamine + G00157 <=> UDP + G00162 (R05930, EC 2.4.1.223). Catalysed by alpha-1,4-N-acetylglucosaminyltransferase EXTL3: botv (120413984).
(2) (Gal)2 (GlcA)1 (GlcNAc)1 (Xyl)1 (Ser)1 <=> (Gal)2 (GlcA)2 (GlcNAc)1 (Xyl)1 (Ser)1. UDP-D-glucuronate + G00162 <=> UDP + G00163 (R05935, EC 2.4.1.225). Catalysed by glucuronyl/N-acetylglucosaminyl transferase EXT1: ttv (120429091); glucuronyl/N-acetylglucosaminyl transferase EXT2: sotv (120424304).
(3) (Gal)2 (GlcA)2 (GlcNAc)1 (Xyl)1 (Ser)1 <=> (Gal)2 (GlcA)2 (GlcNAc)2 (Xyl)1 (Ser)1. UDP-N-acetyl-D-glucosamine + G00163 <=> UDP + G00164 (R05936, EC 2.4.1.224). Catalysed by alpha-1,4-N-acetylglucosaminyltransferase EXTL3: botv.

Proline biosynthesis, glutamate => proline (module M00015, complete in this genome):
(1) L-Glutamate <=> L-Glutamyl 5-phosphate. ATP + L-Glutamate <=> ADP + L-Glutamyl 5-phosphate (R00239, EC 2.7.2.11). Catalysed by delta-1-pyrroline-5-carboxylate synthetase: P5CS (120423207).
(2) L-Glutamyl 5-phosphate <=> L-Glutamate 5-semialdehyde. L-Glutamate 5-semialdehyde + Orthophosphate + NADP+ <=> L-Glutamyl 5-phosphate + NADPH + H+ (R03313, EC 1.2.1.41). Catalysed by delta-1-pyrroline-5-carboxylate synthetase: P5CS.
(3) L-Glutamate 5-semialdehyde <=> (S)-1-Pyrroline-5-carboxylate. L-Glutamate 5-semialdehyde <=> (S)-1-Pyrroline-5-carboxylate + H2O (R03314). Non-enzymatic.
(4) (S)-1-Pyrroline-5-carboxylate <=> L-Proline. Reaction R01251 (120415806, P5cr, P5cr-2), as in step 3 of module M00972.

Acylglycerol degradation (module M00098, complete in this genome):
(1) Triacylglycerol <=> 1,2-Diacyl-sn-glycerol. Triacylglycerol + H2O <=> 1,2-Diacyl-sn-glycerol + Fatty acid (R02250, EC 3.1.1.3). Catalysed by pancreatic triacylglycerol lipase: 120417811, 120428181, 120432273; gastric triacylglycerol lipase: 120420353.
(2) 1,2-Diacyl-sn-glycerol <=> 1-Acylglycerol. 1,2-Diacyl-sn-glycerol + H2O <=> 1-Acylglycerol + Fatty acid (R02687, EC 3.1.1.3). Catalysed by pancreatic triacylglycerol lipase: 120417811, 120428181, 120432273; gastric triacylglycerol lipase: 120420353.
(3) 1-Acylglycerol <=> Glycerol. 1-Acylglycerol + H2O <=> Glycerol + Fatty acid (R01351, EC 3.1.1.23). Catalysed by abhydrolase domain-containing protein 16A: 120418669.

UDP-Glc biosynthesis, Glc => UDP-Glc (module M00549, complete in this genome):
(1) alpha-D-Glucose <=> alpha-D-Glucose 6-phosphate. Reaction R01786 (Hex-A), as in step 1 of module M00001.
(2) alpha-D-Glucose 6-phosphate <=> D-Glucose 1-phosphate. D-Glucose 1-phosphate <=> alpha-D-Glucose 6-phosphate (R00959, EC 5.4.2.2). Catalysed by phosphoglucomutase: Pgm1 (120424830).
(3) D-Glucose 1-phosphate <=> UDP-glucose. UTP + D-Glucose 1-phosphate <=> Diphosphate + UDP-glucose (R00289, EC 2.7.7.9). Catalysed by UTP--glucose-1-phosphate uridylyltransferase: UGP (120419331).

Phosphatidylcholine (PC) biosynthesis, choline => PC (module M00090, complete in this genome):
(1) Choline <=> Choline phosphate. ATP + Choline <=> ADP + Choline phosphate (R01021, EC 2.7.1.32). Catalysed by choline/ethanolamine kinase: 120414667.
(2) Choline phosphate <=> CDP-choline. CTP + Choline phosphate <=> Diphosphate + CDP-choline (R01890, EC 2.7.7.15). Catalysed by choline-phosphate cytidylyltransferase: 120415894.
(3) CDP-choline <=> Phosphatidylcholine. CDP-choline + 1,2-Diacyl-sn-glycerol <=> CMP + Phosphatidylcholine (R01321, EC 2.7.8.2). Catalysed by choline/ethanolamine phosphotransferase: bbc (120430840).

Phosphatidylethanolamine (PE) biosynthesis, ethanolamine => PE (module M00092, complete in this genome):
(1) Ethanolamine <=> Ethanolamine phosphate. ATP + Ethanolamine <=> ADP + Ethanolamine phosphate (R01468, EC 2.7.1.82). Catalysed by choline/ethanolamine kinase: 120414667.
(2) Ethanolamine phosphate <=> CDP-ethanolamine. CTP + Ethanolamine phosphate <=> Diphosphate + CDP-ethanolamine (R02038, EC 2.7.7.14). Catalysed by ethanolamine-phosphate cytidylyltransferase: Pect (120419835).
(3) CDP-ethanolamine <=> Phosphatidylethanolamine. CDP-ethanolamine + 1,2-Diacyl-sn-glycerol <=> CMP + Phosphatidylethanolamine (R02057, EC 2.7.8.1). Catalysed by ethanolaminephosphotransferase: 120420642, 120422984; choline/ethanolamine phosphotransferase: bbc.

Lipoic acid biosynthesis, animals and bacteria, octanoyl-ACP => dihydrolipoyl-H => dihydrolipoyl-E2 (module M00883, complete in this genome):
(1) Octanoyl-[acp] <=> [Glycine cleavage system H]-N6-octanoyl-L-lysine. Octanoyl-[acp] + Glycine cleavage system H <=> [Glycine cleavage system H]-N6-octanoyl-L-lysine + Acyl-carrier protein (R12428, EC 2.3.1.181). Catalysed by lipoyl(octanoyl) transferase 2: Lipt2 (120432322).
(2) [Glycine cleavage system H]-N6-octanoyl-L-lysine <=> Dihydrolipoylprotein. [Glycine cleavage system H]-N6-octanoyl-L-lysine + [Fe-S] cluster scaffold protein carrying a [4Fe-4S]2+ cluster + 2 S-Adenosyl-L-methionine + 2 Reduced [2Fe-2S] ferredoxin + 8 H+ <=> Dihydrolipoylprotein + [Fe-S] cluster scaffold protein + 2 Hydrogen sulfide + 4 Fe2+ + 2 L-Methionine + 2 5'-Deoxyadenosine + 2 Oxidized [2Fe-2S] ferredoxin (R12424, EC 2.8.1.8). Catalysed by lipoyl synthase: 120426855, 120427340.
(3) Dihydrolipoylprotein <=> Enzyme N6-(dihydrolipoyl)lysine. Dihydrolipoylprotein + Lipoyl-carrier protein E2 <=> Glycine cleavage system H + Enzyme N6-(dihydrolipoyl)lysine (R12432, EC 2.3.1.204). Catalysed by lipoyltransferase 1: Lipt1 (120425093), 120427509.

Molting hormone biosynthesis, insects, 2,22,25-trideoxyecdysone => ecdysone => 20-hydroxyecdysone (module M01013, complete in this genome):
(1) 2,22,25-Trideoxyecdysone <=> 2,22-Dideoxyecdysone (R08133, EC 1.14.-.-). Catalysed by ecdysteroid 25-hydroxylase: phtm (120417093).
(2) 2,22-Dideoxyecdysone <=> 2-Deoxyecdysone. 2,22-Dideoxyecdysone + Oxygen + 2 Reduced adrenal ferredoxin + 2 H+ <=> 2-Deoxyecdysone + 2 Oxidized adrenal ferredoxin + H2O (R08134, EC 1.14.15.44). Catalysed by 3-dehydro-2,22-dideoxyecdysone 22-hydroxylase: dib (120418865).
(3) 2-Deoxyecdysone <=> Ecdysone (R08135, EC 1.14.-.-). Catalysed by ecdysteroid 2-hydroxylase: sad (120428527).
(4) Ecdysone <=> 20-Hydroxyecdysone. Ecdysone + Reduced acceptor + Oxygen <=> 20-Hydroxyecdysone + Acceptor + H2O (R02374, EC 1.14.99.22). Catalysed by ecdysone 20-monooxygenase: shd (120426314).

GDP-Man biosynthesis, Man => GDP-Man (module M01015, complete in this genome):
(1) D-Mannose <=> D-Mannose 6-phosphate. ATP + D-Mannose <=> ADP + D-Mannose 6-phosphate (R01326, EC 2.7.1.1). Catalysed by hexokinase: Hex-A.
(2) D-Mannose 6-phosphate <=> D-Mannose 1-phosphate (R01818, EC 5.4.2.8). Catalysed by phosphomannomutase: Pmm2 (120412332).
(3) D-Mannose 1-phosphate <=> GDP-mannose. GTP + D-Mannose 1-phosphate <=> Diphosphate + GDP-mannose (R00885, EC 2.7.7.13). Catalysed by mannose-1-phosphate guanylyltransferase: Gmppa (120415864), Gmppb (120423923).

Polyamine biosynthesis, arginine => ornithine => putrescine (module M00134, complete in this genome):
(1) L-Arginine <=> L-Ornithine. L-Arginine + H2O <=> L-Ornithine + Urea (R00551, EC 3.5.3.1). Catalysed by arginase: arg (120421300).
(2) L-Ornithine <=> Putrescine. L-Ornithine <=> Putrescine + CO2 (R00670, EC 4.1.1.17). Catalysed by ornithine decarboxylase: 120414964, 120415831, 120417344, 120427908.

GABA biosynthesis, eukaryotes, putrescine => GABA (module M00135, complete in this genome):
(1) Putrescine <=> N-Acetylputrescine. Reaction R01156. No gene is listed for this step.
(2) N-Acetylputrescine <=> N4-Acetylaminobutanal. N-Acetylputrescine + H2O + Oxygen <=> N4-Acetylaminobutanal + Ammonia + Hydrogen peroxide (R04025, EC 1.4.3.4). Catalysed by monoamine oxidase: shps (120425840).
(3) N4-Acetylaminobutanal <=> 4-Acetamidobutanoate. N4-Acetylaminobutanal + NAD+ + H2O <=> 4-Acetamidobutanoate + NADH + H+ (R05050, EC 1.2.1.3). Catalysed by aldehyde dehydrogenase (NAD+): Aldh-III, 120418640, 120427860, Aldh; aldehyde dehydrogenase family 7 member A1: Aldh7A1 (120429236).
(4) 4-Acetamidobutanoate <=> 4-Aminobutanoate. Reaction R01987. No gene is listed for this step.

Glutathione biosynthesis, glutamate => glutathione (module M00118, complete in this genome):
(1) L-Glutamate <=> gamma-L-Glutamyl-L-cysteine. ATP + L-Glutamate + L-Cysteine <=> ADP + Orthophosphate + gamma-L-Glutamyl-L-cysteine (R00894, EC 6.3.2.2). Catalysed by glutamate---cysteine ligase catalytic subunit: Gclc (120416144); glutamate---cysteine ligase regulatory subunit: Gclm (120414870).
(2) gamma-L-Glutamyl-L-cysteine <=> Glutathione. ATP + gamma-L-Glutamyl-L-cysteine + Glycine <=> ADP + Orthophosphate + Glutathione (R00497, EC 6.3.2.3). Catalysed by glutathione synthase: 120417757.

Sphingosine degradation (module M00100, complete in this genome):
(1) Sphingosine <=> Sphingosine 1-phosphate. Sphingosine + ATP <=> Sphingosine 1-phosphate + ADP (R01926, EC 2.7.1.91). Catalysed by sphingosine kinase: Sk2 (120421539).
(2) Sphingosine 1-phosphate <=> Ethanolamine phosphate. Sphingosine 1-phosphate <=> Ethanolamine phosphate + Hexadecenal (R06516, EC 4.1.2.27). Catalysed by sphinganine-1-phosphate aldolase: Sply (120428736).

Glycogen degradation, glycogen => glucose-6P (module M00855, complete in this genome):
(1) Starch <=> D-Glucose 1-phosphate. Starch + Orthophosphate <=> Amylose + D-Glucose 1-phosphate (R02111, EC 2.4.1.1). Catalysed by glycogen phosphorylase: 120412462, 120417533; glycogen debranching enzyme: 120423932.
(2) D-Glucose 1-phosphate <=> D-Glucose 6-phosphate (R08639, EC 5.4.2.2). Catalysed by phosphoglucomutase: Pgm1.

GDP-L-Fuc biosynthesis, GDP-Man => GDP-L-Fuc (module M01016, complete in this genome):
(1) GDP-mannose <=> GDP-4-dehydro-6-deoxy-D-mannose. GDP-mannose <=> GDP-4-dehydro-6-deoxy-D-mannose + H2O (R00888, EC 4.2.1.47). Catalysed by GDPmannose 4,6-dehydratase: Gmd (120416529), 120431957.
(2) GDP-4-dehydro-6-deoxy-D-mannose <=> GDP-L-fucose. GDP-L-fucose + NADP+ <=> GDP-4-dehydro-6-deoxy-D-mannose + NADPH + H+ (R05692, EC 1.1.1.271). Catalysed by GDP-L-fucose synthase: Gmer (120426123).

Citrate cycle (TCA cycle, Krebs cycle) (module M00009, partly present):
(1) Acetyl-CoA + Oxaloacetate <=> Citrate. Reaction R00351 (120424434, 120428134), as in step 1 of module M00010.
(2) Citrate <=> Isocitrate. Reaction R01325 (120419834, 120428395), as in step 2 of module M00010. Then: Reaction R01900 (120419834, 120428395), as in step 2 of module M00010. Alternatively: Reaction R01324 (120419834, 120428395), as in step 2 of module M00010.
(3) Isocitrate <=> 2-Oxoglutarate. Reaction R01899 (Idh, 120427450), as in step 3 of module M00010. Then: Reaction R00268 (Idh, 120427450), as in step 3 of module M00010. Alternatively: Reaction R00267 (Idh, 120427450), as in step 3 of module M00010. Alternatively: Reaction R00709 (Idh3b, 120418281, 120422742, Idh3g), as in step 3 of module M00010.
(4) 2-Oxoglutarate + Enzyme N6-(lipoyl)lysine => [Dihydrolipoyllysine-residue succinyltransferase] S-succinyldihydrolipoyllysine. 2-Oxoglutarate + Thiamin diphosphate <=> 3-Carboxy-1-hydroxypropyl-ThPP + CO2 (R00621, EC 1.2.4.2). Catalysed by 2-oxoglutarate dehydrogenase E1 component: 120430316. Then: 3-Carboxy-1-hydroxypropyl-ThPP + Enzyme N6-(lipoyl)lysine <=> [Dihydrolipoyllysine-residue succinyltransferase] S-succinyldihydrolipoyllysine + Thiamin diphosphate (R03316, EC 1.2.4.2). Catalysed by 2-oxoglutarate dehydrogenase E1 component: 120430316. Alternatively: 2-Oxoglutarate + Enzyme N6-(lipoyl)lysine <=> [Dihydrolipoyllysine-residue succinyltransferase] S-succinyldihydrolipoyllysine + CO2 (R01700, EC 1.2.4.2). Catalysed by 2-oxoglutarate dehydrogenase E1 component: 120430316.
(5) [Dihydrolipoyllysine-residue succinyltransferase] S-succinyldihydrolipoyllysine => Succinyl-CoA + Enzyme N6-(dihydrolipoyl)lysine. Succinyl-CoA + Enzyme N6-(dihydrolipoyl)lysine <=> CoA + [Dihydrolipoyllysine-residue succinyltransferase] S-succinyldihydrolipoyllysine (R02570, EC 2.3.1.61). Catalysed by 2-oxoglutarate dehydrogenase E2 component (dihydrolipoamide succinyltransferase): 120425504.
(6) Enzyme N6-(dihydrolipoyl)lysine <=> Enzyme N6-(lipoyl)lysine. Enzyme N6-(dihydrolipoyl)lysine + NAD+ <=> Enzyme N6-(lipoyl)lysine + NADH + H+ (R07618, EC 1.8.1.4). Catalysed by dihydrolipoyl dehydrogenase: 120416989.
(7) Succinyl-CoA <=> Succinate. GTP + Succinate + CoA <=> GDP + Orthophosphate + Succinyl-CoA (R00432, EC 6.2.1.4). Catalysed by succinyl-CoA synthetase beta subunit: ScsbetaA (120425130), ScsbetaG (120425428). Alternatively: ITP + Succinate + CoA <=> IDP + Orthophosphate + Succinyl-CoA (R00727, EC 6.2.1.4). Catalysed by succinyl-CoA synthetase beta subunit: ScsbetaA, ScsbetaG.
(8) Succinate <=> Fumarate. Quinone + Succinate <=> Hydroquinone + Fumarate (R02164, EC 1.3.5.1). Catalysed by succinate dehydrogenase (ubiquinone) flavoprotein subunit: 120424290; succinate dehydrogenase (ubiquinone) iron-sulfur subunit: SdhB (120423501); succinate dehydrogenase (ubiquinone) cytochrome b560 subunit: 120425282; succinate dehydrogenase (ubiquinone) membrane anchor subunit: SdhD (120422094), 120428376.
(9) Fumarate <=> (S)-Malate. (S)-Malate <=> Fumarate + H2O (R01082, EC 4.2.1.2). Catalysed by fumarate hydratase, class II: 120414363.
(10) (S)-Malate <=> Oxaloacetate. (S)-Malate + NAD+ <=> Oxaloacetate + NADH + H+ (R00342, EC 1.1.1.37). Catalysed by malate dehydrogenase: Mdh1 (120419078); malate dehydrogenase: Mdh2 (120414329).

N-glycan precursor biosynthesis (module M00055, partly present):
(1) Dolichyl phosphate <=> N-Acetyl-D-glucosaminyldiphosphodolichol. UDP-N-acetyl-alpha-D-glucosamine + Dolichyl phosphate <=> UMP + N-Acetyl-D-glucosaminyldiphosphodolichol (R05969, EC 2.7.8.15). Catalysed by UDP-N-acetylglucosamine--dolichyl-phosphate N-acetylglucosaminephosphotransferase: Alg7 (120425195).
(2) N-Acetyl-D-glucosaminyldiphosphodolichol <=> N,N'-Chitobiosyldiphosphodolichol. UDP-N-acetyl-D-glucosamine + N-Acetyl-D-glucosaminyldiphosphodolichol <=> UDP + N,N'-Chitobiosyldiphosphodolichol (R05970, EC 2.4.1.141). Catalysed by beta-1,4-N-acetylglucosaminyltransferase: 120427075, 120428662; beta-1,4-N-acetylglucosaminyltransferase: Alg14 (120427415).
(3) N,N'-Chitobiosyldiphosphodolichol <=> (GlcNAc)2 (Man)1 (PP-Dol)1. GDP-D-mannose + N,N'-Chitobiosyldiphosphodolichol <=> GDP + G00003 (R05972, EC 2.4.1.142). Catalysed by beta-1,4-mannosyltransferase: Alg1 (120427944).
(4) (GlcNAc)2 (Man)1 (PP-Dol)1 <=> (GlcNAc)2 (Man)2 (PP-Dol)1. GDP-D-mannose + G00003 <=> GDP + G00004 (R05973, EC 2.4.1.132). Catalysed by alpha-1,3/alpha-1,6-mannosyltransferase: Alg2 (120412984).
(5) (GlcNAc)2 (Man)2 (PP-Dol)1 <=> (GlcNAc)2 (Man)3 (PP-Dol)1. GDP-D-mannose + G00004 <=> GDP + G00005 (R06238, EC 2.4.1.257). Catalysed by alpha-1,3/alpha-1,6-mannosyltransferase: Alg2.
(6) (GlcNAc)2 (Man)3 (PP-Dol)1 <=> (GlcNAc)2 (Man)4 (PP-Dol)1. G00005 + GDP-D-mannose <=> G10526 + GDP (R06127, EC 2.4.1.131). Catalysed by alpha-1,2-mannosyltransferase: Alg11 (120425832).
(7) (GlcNAc)2 (Man)4 (PP-Dol)1 <=> (GlcNAc)2 (Man)5 (PP-Dol)1. G10526 + GDP-D-mannose <=> G00006 + GDP (R06128, EC 2.4.1.131). Catalysed by alpha-1,2-mannosyltransferase: Alg11.
(8) (GlcNAc)2 (Man)5 (PP-Dol)1 <=> (GlcNAc)2 (Man)6 (PP-Dol)1. Dolichyl phosphate D-mannose + G00006 <=> Dolichyl phosphate + G10595 (R06258, EC 2.4.1.258). Catalysed by alpha-1,3-mannosyltransferase: Alg3 (120418874).
(9) (GlcNAc)2 (Man)6 (PP-Dol)1 <=> (GlcNAc)2 (Man)7 (PP-Dol)1. Reaction R06259. No gene is listed for this step.
(10) (GlcNAc)2 (Man)7 (PP-Dol)1 <=> (GlcNAc)2 (Man)8 (PP-Dol)1. Dolichyl phosphate D-mannose + G10596 <=> Dolichyl phosphate + G10597 (R06260, EC 2.4.1.260). Catalysed by alpha-1,6-mannosyltransferase: Alg12 (120432219).
(11) (GlcNAc)2 (Man)8 (PP-Dol)1 <=> (GlcNAc)2 (Man)9 (PP-Dol)1. Reaction R06261. No gene is listed for this step.
(12) From the substrate of step 1: Dolichyl phosphate <=> Dolichyl beta-D-glucosyl phosphate. UDP-glucose + Dolichyl phosphate <=> UDP + Dolichyl beta-D-glucosyl phosphate (R01005, EC 2.4.1.117). Catalysed by dolichyl-phosphate beta-glucosyltransferase: wol (120413572).
(13) Dolichyl beta-D-glucosyl phosphate + (GlcNAc)2 (Man)9 (PP-Dol)1 <=> (Glc)1 (GlcNAc)2 (Man)9 (PP-Dol)1. Dolichyl D-glucosyl phosphate + G00007 <=> Dolichyl phosphate + G10598 (R06262, EC 2.4.1.267). Catalysed by alpha-1,3-glucosyltransferase: gny (120414562).
(14) (Glc)1 (GlcNAc)2 (Man)9 (PP-Dol)1 <=> (Glc)2 (GlcNAc)2 (Man)9 (PP-Dol)1. Dolichyl D-glucosyl phosphate + G10598 <=> Dolichyl phosphate + G10599 (R06263, EC 2.4.1.265). Catalysed by alpha-1,3-glucosyltransferase: xit (120418329).
(15) (Glc)2 (GlcNAc)2 (Man)9 (PP-Dol)1 <=> (Glc)3 (GlcNAc)2 (Man)9 (PP-Dol)1. Dolichyl D-glucosyl phosphate + G10599 <=> Dolichyl phosphate + G00008 (R06264, EC 2.4.1.256). Catalysed by alpha-1,2-glucosyltransferase: Alg10 (120414421).

Lysine degradation, lysine => saccharopine => acetoacetyl-CoA (module M00032, partly present):
(1) L-Lysine <=> N6-(L-1,3-Dicarboxypropyl)-L-lysine. N6-(L-1,3-Dicarboxypropyl)-L-lysine + NADP+ + H2O <=> L-Lysine + 2-Oxoglutarate + NADPH + H+ (R00716, EC 1.5.1.8). Catalysed by alpha-aminoadipic semialdehyde synthase: LKRSDH (120420617).
(2) N6-(L-1,3-Dicarboxypropyl)-L-lysine <=> L-2-Aminoadipate 6-semialdehyde. N6-(L-1,3-Dicarboxypropyl)-L-lysine + NAD+ + H2O <=> L-Glutamate + L-2-Aminoadipate 6-semialdehyde + NADH + H+ (R02313, EC 1.5.1.9). Catalysed by alpha-aminoadipic semialdehyde synthase: LKRSDH.
(3) L-2-Aminoadipate 6-semialdehyde <=> L-2-Aminoadipate. L-2-Aminoadipate 6-semialdehyde + NAD+ + H2O <=> L-2-Aminoadipate + NADH + H+ (R03102, EC 1.2.1.31). Catalysed by aldehyde dehydrogenase family 7 member A1: Aldh7A1. Alternatively: L-2-Aminoadipate 6-semialdehyde + NADP+ + H2O <=> L-2-Aminoadipate + NADPH + H+ (R03103, EC 1.2.1.31). Catalysed by aldehyde dehydrogenase family 7 member A1: Aldh7A1.
(4) L-2-Aminoadipate <=> 2-Oxoadipate. Reaction R01939. No gene is listed for this step.
(5) 2-Oxoadipate + Enzyme N6-(lipoyl)lysine => [Dihydrolipoyllysine-residue succinyltransferase] S-glutaryldihydrolipoyllysine. 2-Oxoadipate + Enzyme N6-(lipoyl)lysine <=> [Dihydrolipoyllysine-residue succinyltransferase] S-glutaryldihydrolipoyllysine + CO2 (R01940, EC 1.2.4.-). Catalysed by 2-oxoadipate dehydrogenase E1 component: 120417032. Alternatively: 2-Oxoadipate + Thiamin diphosphate <=> 4-Carboxy-1-hydroxybutyryl-ThPP + CO2 (R13166, EC 1.2.4.-). Catalysed by 2-oxoadipate dehydrogenase E1 component: 120417032. Then: 4-Carboxy-1-hydroxybutyryl-ThPP + Enzyme N6-(lipoyl)lysine <=> [Dihydrolipoyllysine-residue succinyltransferase] S-glutaryldihydrolipoyllysine + Thiamin diphosphate (R13167, EC 1.2.4.-). Catalysed by 2-oxoadipate dehydrogenase E1 component: 120417032.
(6) [Dihydrolipoyllysine-residue succinyltransferase] S-glutaryldihydrolipoyllysine => Glutaryl-CoA. Glutaryl-CoA + Enzyme N6-(dihydrolipoyl)lysine <=> CoA + [Dihydrolipoyllysine-residue succinyltransferase] S-glutaryldihydrolipoyllysine (R02571, EC 2.3.1.61). Catalysed by 2-oxoglutarate dehydrogenase E2 component (dihydrolipoamide succinyltransferase): 120425504.
  Alternative to steps 5-6: 2-Oxoadipate <=> Glutaryl-CoA. 2-Oxoadipate + CoA + NAD+ <=> Glutaryl-CoA + CO2 + NADH + H+ (R01933, EC 1.2.1.-). Catalysed by dihydrolipoyl dehydrogenase: 120416989; 2-oxoglutarate dehydrogenase E2 component (dihydrolipoamide succinyltransferase): 120425504; 2-oxoadipate dehydrogenase E1 component: 120417032.
(7) New starting compound: Enzyme N6-(dihydrolipoyl)lysine <=> Enzyme N6-(lipoyl)lysine. Reaction R07618 (120416989), as in step 6 of module M00009.
(8) From the product of step 6: Glutaryl-CoA <=> Crotonoyl-CoA. Glutaryl-CoA + Electron-transferring flavoprotein <=> Crotonoyl-CoA + Reduced electron-transferring flavoprotein + CO2 (R02488, EC 1.3.8.6). Catalysed by glutaryl-CoA dehydrogenase: 120420510.
(9) Crotonoyl-CoA <=> (S)-3-Hydroxybutanoyl-CoA. Reaction R03026 (Echs1, Mtpalpha), as in step 26 of module M00087.
(10) (S)-3-Hydroxybutanoyl-CoA <=> Acetoacetyl-CoA. Reaction R01975 (120416727, 120416728, 128092763, 128092896), as in step 27 of module M00087.

Photorespiration (module M00532, partly present):
(1) D-Ribulose 1,5-bisphosphate <=> 2-Phosphoglycolate + 3-Phospho-D-glycerate. Reaction R03140. No gene is listed for this step.
(2) 2-Phosphoglycolate <=> Glycolate. 2-Phosphoglycolate + H2O <=> Glycolate + Orthophosphate (R01334, EC 3.1.3.18). Catalysed by phosphoglycolate phosphatase: 120412353.
(3) Glycolate + Oxygen <=> Glyoxylate + Hydrogen peroxide (R00475, EC 1.1.3.15). Catalysed by (S)-2-hydroxy-acid oxidase: 120414224, 120414230, 120414234.
(4) Hydrogen peroxide => Oxygen. 2 Hydrogen peroxide <=> Oxygen + 2 H2O (R00009, EC 1.11.1.6). Catalysed by catalase: 120426138.
(5) From the product of step 3: Glyoxylate + L-Glutamate <=> 2-Oxoglutarate + Glycine. Glycine + 2-Oxoglutarate <=> Glyoxylate + L-Glutamate (R00372, EC 2.6.1.44). Catalysed by alanine-glyoxylate transaminase / (R)-3-amino-2-methylpropionate-pyruvate transaminase: 120422215; alanine-glyoxylate transaminase / serine-glyoxylate transaminase / serine-pyruvate transaminase: 120424624, 120424682, 120429746.
  Alternative to step 5: Glyoxylate <=> Glycine. L-Alanine + Glyoxylate <=> Pyruvate + Glycine (R00369, EC 2.6.1.44). Catalysed by alanine-glyoxylate transaminase / (R)-3-amino-2-methylpropionate-pyruvate transaminase: 120422215; alanine-glyoxylate transaminase / serine-glyoxylate transaminase / serine-pyruvate transaminase: 120424624, 120424682, 120429746.
(6) Glycine <=> L-Serine. 5,10-Methylenetetrahydrofolate + Glycine + H2O <=> Tetrahydrofolate + L-Serine (R00945, EC 2.1.2.1). Catalysed by glycine hydroxymethyltransferase: Shmt (120424529).
(7) L-Serine + Glyoxylate <=> Hydroxypyruvate + Glycine (R00588, EC 2.6.1.45). Catalysed by alanine-glyoxylate transaminase / serine-glyoxylate transaminase / serine-pyruvate transaminase: 120424624, 120424682, 120429746.
(8) Hydroxypyruvate <=> D-Glycerate. D-Glycerate + NAD+ <=> Hydroxypyruvate + NADH + H+ (R01388, EC 1.1.1.81). Catalysed by glyoxylate/hydroxypyruvate reductase: 120427017, 120430190, 120430191. Alternatively: D-Glycerate + NADP+ <=> Hydroxypyruvate + NADPH + H+ (R01392, EC 1.1.1.79, 1.1.1.81). Catalysed by glyoxylate/hydroxypyruvate reductase: 120427017, 120430190, 120430191.
(9) D-Glycerate <=> 3-Phospho-D-glycerate. Reaction R01514. No gene is listed for this step.
